One subsystem of Pseudomonas_A_stutzeri_MAG_01_testmultiplegenomes (TheMEMOLab/SalmonMicrobialGenomeAtlas_SMGA), a genome-scale metabolic model of an organism or community that the file does not name: 21 reactions and 20 genes.

- L-aspartate + Water + O2 -> Hydrogen peroxide + Ammonium + Oxaloacetate in the cytosol. L-aspartate oxidase (EC 1.4.3.16, 1.4.3.2), encoded by Pseudomonas_A_stutzeri_MAG_01__testmultiplegenomes.RAST.CDS.3526.
- L-aspartate + Fumarate -> proton + Iminoaspartate + Succinate in the cytosol. L-aspartate oxidase (EC 1.5.99), no gene assigned.
- Dihydroxyacetone phosphate + Iminoaspartate -> 2 Water + hydrogenphosphate + quinolinate(2-) in the cytosol. quinolinate synthase (EC 2.5.1.72), encoded by Pseudomonas_A_stutzeri_MAG_01__testmultiplegenomes.RAST.CDS.3774.
- 2 proton + 5-Phospho-alpha-D-ribose 1-diphosphate + quinolinate(2-) -> Carbon dioxide + Nicotinate D-ribonucleotide + Diphosphate in the cytosol. Nicotinate-Nucleotide Diphosphorylase (Carboxylating) (EC 2.4.2.19), encoded by Pseudomonas_A_stutzeri_MAG_01__testmultiplegenomes.RAST.CDS.1757.
- ATP + proton + Nicotinate D-ribonucleotide -> Deamino-NAD+ + Diphosphate in the cytosol. Nicotinate-Nucleotide Adenylyltransferase (EC 2.7.7.1, 2.7.7.18), encoded by Pseudomonas_A_stutzeri_MAG_01__testmultiplegenomes.RAST.CDS.460.
- ATP + Deamino-NAD+ + Ammonium -> AMP + proton + Nicotinamide adenine dinucleotide + Diphosphate in the cytosol. NAD synthase (nh3) (EC 6.3.1.5, 6.3.5.1), encoded by Pseudomonas_A_stutzeri_MAG_01__testmultiplegenomes.RAST.CDS.1104.
- 5,6-Dimethylbenzimidazole + Nicotinate D-ribonucleotide -> N1-(5-Phospho-alpha-D-ribosyl)-5,6-dimethylbenzimidazole + proton + Nicotinate in the cytosol. Nicotinate-nucleotide dimethylbenzimidazole phosphoribosyltransferase (EC 2.4.2.21), encoded by Pseudomonas_A_stutzeri_MAG_01__testmultiplegenomes.RAST.CDS.4420.
- ATP + Water + Nicotinate + 5-Phospho-alpha-D-ribose 1-diphosphate -> ADP + Nicotinate D-ribonucleotide + hydrogenphosphate + Diphosphate in the cytosol. nicotinic acid mononucleotide pyrophosphorylase (EC 6.3.4.21), encoded by Pseudomonas_A_stutzeri_MAG_01__testmultiplegenomes.RAST.CDS.1054.
- Water + Nicotinate D-ribonucleotide -> Nicotinate D-ribonucleoside + hydrogenphosphate in the cytosol. Nicotinate D-Ribonucleotide Phosphohydrolase (EC 3.1.3.-, 3.1.3.5), encoded by Pseudomonas_A_stutzeri_MAG_01__testmultiplegenomes.RAST.CDS.2650 or Pseudomonas_A_stutzeri_MAG_01__testmultiplegenomes.RAST.CDS.1421 or Pseudomonas_A_stutzeri_MAG_01__testmultiplegenomes.RAST.CDS.4158.
- proton + Nicotinate + alpha-D-Ribose 1-phosphate <-> Nicotinate D-ribonucleoside + hydrogenphosphate in the cytosol. nucleotide phosphatase (EC 2.4.2.1), encoded by Pseudomonas_A_stutzeri_MAG_01__testmultiplegenomes.RAST.CDS.578.
- Water + NMN <-> Ammonium + Nicotinate D-ribonucleotide in the cytosol. Nicotinamide-D-Ribonucleotide Amidohydrolase, encoded by Pseudomonas_A_stutzeri_MAG_01__testmultiplegenomes.RAST.CDS.4645 or Pseudomonas_A_stutzeri_MAG_01__testmultiplegenomes.RAST.CDS.4621.
- proton + Nicotinate + 5-Phospho-alpha-D-ribose 1-diphosphate -> Nicotinate D-ribonucleotide + Diphosphate in the cytosol. NAPRTase (EC 2.4.2.11), encoded by Pseudomonas_A_stutzeri_MAG_01__testmultiplegenomes.RAST.CDS.1054.
- L-aspartate + O2 -> Hydrogen peroxide + proton + Iminoaspartate in the cytosol. L-aspartate oxidase (EC 1.4.3.16), encoded by Pseudomonas_A_stutzeri_MAG_01__testmultiplegenomes.RAST.CDS.3526.
- Water + Nicotinamide adenine dinucleotide -> AMP + 2 proton + NMN in the cytosol. NAD diphosphatase (EC 3.6.1.22, 3.6.1.9), encoded by Pseudomonas_A_stutzeri_MAG_01__testmultiplegenomes.RAST.CDS.1281.
- ATP + proton + NMN -> Nicotinamide adenine dinucleotide + Diphosphate in the cytosol. nicotinamide-nucleotide adenylyltransferase (EC 2.7.7.1, 2.7.7.18), encoded by Pseudomonas_A_stutzeri_MAG_01__testmultiplegenomes.RAST.CDS.460.
- ADP + proton + NMN -> ATP + N-Ribosylnicotinamide in the cytosol. NMN phosphatase, encoded by Pseudomonas_A_stutzeri_MAG_01__testmultiplegenomes.RAST.CDS.1259.
- hydrogenphosphate + N-Ribosylnicotinamide <-> proton + Nicotinamide + alpha-D-Ribose 1-phosphate in the cytosol. Purine-Nucleoside Phosphorylase (EC 2.4.2, 2.4.2.1), encoded by Pseudomonas_A_stutzeri_MAG_01__testmultiplegenomes.RAST.CDS.578.
- ATP + Nicotinamide adenine dinucleotide -> ADP + proton + Nicotinamide adenine dinucleotide phosphate in the cytosol. NAD Kinase (EC 2.7.1.23), encoded by Pseudomonas_A_stutzeri_MAG_01__testmultiplegenomes.RAST.CDS.3406.
- dTTP + Nicotinamide adenine dinucleotide -> dTDP + proton + Nicotinamide adenine dinucleotide phosphate in the cytosol. NAD kinase (dTTP) (EC 2.7.1.23), encoded by Pseudomonas_A_stutzeri_MAG_01__testmultiplegenomes.RAST.CDS.3406.
- Nicotinamide adenine dinucleotide + Nicotinamide adenine dinucleotide phosphate - reduced <-> Nicotinamide adenine dinucleotide - reduced + Nicotinamide adenine dinucleotide phosphate in the cytosol. NAD(P) transhydrogenase (B-specific), encoded by Pseudomonas_A_stutzeri_MAG_01__testmultiplegenomes.RAST.CDS.706 or Pseudomonas_A_stutzeri_MAG_01__testmultiplegenomes.RAST.CDS.1980 or Pseudomonas_A_stutzeri_MAG_01__testmultiplegenomes.RAST.CDS.707 or Pseudomonas_A_stutzeri_MAG_01__testmultiplegenomes.RAST.CDS.705.
- 2 proton [extracellular space] + Nicotinamide adenine dinucleotide - reduced [cytosol] + Nicotinamide adenine dinucleotide phosphate [cytosol] -> 2 proton [cytosol] + Nicotinamide adenine dinucleotide [cytosol] + Nicotinamide adenine dinucleotide phosphate - reduced [cytosol]. NAD(P) transhydrogenase (EC 1.6.1.1), encoded by Pseudomonas_A_stutzeri_MAG_01__testmultiplegenomes.RAST.CDS.706 or Pseudomonas_A_stutzeri_MAG_01__testmultiplegenomes.RAST.CDS.705 or Pseudomonas_A_stutzeri_MAG_01__testmultiplegenomes.RAST.CDS.707 or Pseudomonas_A_stutzeri_MAG_01__testmultiplegenomes.RAST.CDS.1980.

Subsystem: NAD metabolism